Cardiolipin Biosynthesis CL(20:2(11Z,14Z)/22:5(4Z,7Z,10Z,13Z,16Z)/18:0/20:5(5Z,8Z,11Z,14Z,17Z)) (SMP0253583)

Organism: Homo sapiens
Category: Metabolite Pathway / Metabolic

Summary
Cardiolipin (CL) is an important component of the inner mitochondrial membrane where it constitutes about 20% of the total lipid composition. It is essential for the optimal function of numerous enzymes that are involved in mitochondrial energy metabolism (Wikipedia). Cardiolipin biosynthesis occurs mainly in the mitochondria, but there also exists an alternative synthesis route for CDP-diacylglycerol that takes place in the endoplasmic reticulum. This second route may supplement this pathway. All membrane-localized enzymes are coloured dark green in the image. First, dihydroxyacetone phosphate (or glycerone phosphate) from glycolysis is used by the cytosolic enzyme glycerol-3-phosphate dehydrogenase [NAD(+)] to synthesize sn-glycerol 3-phosphate. Second, the mitochondrial outer membrane enzyme glycerol-3-phosphate acyltransferase esterifies an acyl-group to the sn-1 position of sn-glycerol 3-phosphate to form 1-acyl-sn-glycerol 3-phosphate (lysophosphatidic acid or LPA). Third, the enzyme 1-acyl-sn-glycerol-3-phosphate acyltransferase converts LPA into phosphatidic acid (PA or 1,2-diacyl-sn-glycerol 3-phosphate) by esterifying an acyl-group to the sn-2 position of the glycerol backbone. PA is then transferred to the inner mitochondrial membrane to continue cardiolipin synthesis. Fourth, magnesium-dependent phosphatidate cytidylyltransferase catalyzes the conversion of PA into CDP-diacylglycerol. Fifth, CDP-diacylglycerol--glycerol-3-phosphate 3-phosphatidyltransferase synthesizes phosphatidylglycerophosphate (PGP). Sixth, phosphatidylglycerophosphatase and protein-tyrosine phosphatase dephosphorylates PGP to form phosphatidylglycerol (PG). Last, cardiolipin synthase catalyzes the synthesis of cardiolipin by transferring a phosphatidyl group from a second CDP-diacylglycerol to PG. It requires a divalent metal cation cofactor.

Proteins
Glycerol-3-phosphate dehydrogenase [NAD(+)], cytoplasmic (GPD1, P21695); 1-Acyl-sn-glycerol-3-phosphate acyltransferase epsilon (AGPAT5, Q9NUQ2); Phosphatidate cytidylyltransferase 2 (CDS2, O95674); CDP-diacylglycerol--glycerol-3-phosphate 3-phosphatidyltransferase, mitochondrial (PGS1, Q32NB8); Phosphatidylglycerophosphatase and protein-tyrosine phosphatase 1 (PTPMT1, Q8WUK0); Cardiolipin synthase (CRLS1, Q9UJA2); Glycerol-3-phosphate acyltransferase

Genes in the diagram
GPAM

Metabolites
CDP-DG(18:0/20:5(5Z,8Z,11Z,14Z,17Z)); Coenzyme A; Cytidine monophosphate; Cytidine triphosphate; Dihydroxyacetone phosphate; Eicosadienoyl-CoA; Glycerol 3-phosphate; Hydrogen Ion; LysoPA(20:2(11Z,14Z)/0:0); NAD; NADH; Osbondoyl-CoA; PA(20:2(11Z,14Z)/22:5(4Z,7Z,10Z,13Z,16Z)); PG(16:0/16:0); Phosphate; Pyrophosphate; Water

Reactions among these elements
1. Dihydroxyacetone phosphate + NADH => Glycerol 3-phosphate + NAD; catalyst: Glycerol-3-phosphate dehydrogenase [NAD(+)], cytoplasmic (GPD1)
2. Eicosadienoyl-CoA + Glycerol 3-phosphate => Coenzyme A + LysoPA(20:2(11Z,14Z)/0:0); catalyst: Glycerol-3-phosphate acyltransferase (GPAM)
3. LysoPA(20:2(11Z,14Z)/0:0) + Osbondoyl-CoA => Coenzyme A + PA(20:2(11Z,14Z)/22:5(4Z,7Z,10Z,13Z,16Z)); catalyst: 1-Acyl-sn-glycerol-3-phosphate acyltransferase epsilon

References
PMID 16678169, PMID 21173190, PMID 22409430, PMID 16460752, PMID 24549054, PMID 7772607, PMID 14702039, PMID 17974005